AGORA2 Escherichia coli KTE77: Reactions with no subsystem
Organism: Escherichia coli KTE77
38 reactions and 17 genes.

1. ATP synthase (four protons for one ATP), periplasmatic
   ADP [cytosol] + 4 H+ [periplasm] + phosphate [cytosol] → ATP [cytosol] + H2O [cytosol] + 3 H+ [cytosol]

2. cytochrome oxidase bd (ubiquinol-8: 2 protons), periplasmatic
   2 H+ [cytosol] + 0.5 O2 [cytosol] + Ubiquinol-8 [cytosol] → H2O [cytosol] + 2 H+ [periplasm] + Ubiquinone-8 [cytosol]

3. formate dehydrogenase (quinone-8: 2 protons), periplasmatic
   Formate [cytosol] + 3 H+ [cytosol] + Ubiquinone-8 [cytosol] → CO2 [cytosol] + 2 H+ [periplasm] + Ubiquinol-8 [cytosol]

4. FMNH2-dependent monooxygenase, EC 1.14.14.5
   Reduced FMN + Isethionic acid + O2 → FMN + glycolaldehyde + H2O + H+ + Sulfite  (cytosol)
   Genes: WP_000056006.1 or A1UQ_RS15205

5. FMNH2-dependent monooxygenase (methanesulfonate), EC 1.14.14.34, 1.14.14.5, 1.14.14.
   Reduced FMN + methanesulfonate + O2 → formaldehyde + FMN + H2O + H+ + Sulfite  (cytosol)
   Genes: WP_000056006.1 or A1UQ_RS15205

6. FMNH2-dependent monooxygenase (ethanesulfonate)
   ethanesulfonate + Reduced FMN + O2 → Acetaldehyde + FMN + H2O + H+ + Sulfite  (cytosol)
   Genes: A1UQ_RS15205 or WP_000056006.1

7. FMNH2-dependent monooxygenase (butanesulfonate), EC 1.14.14.5
   butanesulfonate + Reduced FMN + O2 → Butanal + FMN + H2O + H+ + Sulfite  (cytosol)
   Genes: A1UQ_RS15205 or WP_000056006.1

8. FMN-dependent monooxygenase (hexanesulfonate)
   Reduced FMN + hexanesulfonate + O2 → FMN + H2O + H+ + hexanal + Sulfite  (cytosol)
   Genes: WP_000056006.1 or A1UQ_RS15205

9. FMNH2-dependent monooxygenase (sulfoacetate)
   Reduced FMN + O2 + sulfoacetate → FMN + glyoxylate + H2O + H+ + Sulfite  (cytosol)
   Genes: WP_000056006.1 or A1UQ_RS15205

10. Fe2 NAD oxidoreductase
   2 Fe2+ + H+ + NAD+ ⇌ 2 Fe3+ + NADH  (cytosol)
   Genes: A1UQ_RS15820

11. bio1
   0.0030965 10-Formyltetrahydrofolate + 0.0030965 2-Demethylmenaquinone 8 + 0.0030965 5-Methyltetrahydrofolate + 0.0030965 acyl carrier protein + 0.025011 Peptidoglycan polymer (n subunits) + 0.0030965 Adenosylcobalamin + 0.42793 L-alanine + 0.0030965 S-Adenosyl-L-methionine + 0.2467 L-arginine + 0.20083 L-asparagine + 0.20083 L-aspartate + 40.1102 ATP + 0.0030965 calcium(2+) + 0.0030965 Chloride + 0.010648 cardiolipin (tetraoctadecanoyl, n-C18:0) + 0.010648 cardiolipin (14-methyl-hexadecanoyl, anteiso-C17) + 0.010648 cardiolipin (15-methyl-hexadecanoyl, iso-C17) + 0.0030965 CoA + 0.0030965 Co2+ + 0.025011 core oligosaccharide lipid A + 0.084104 CTP + 0.0030965 Cu2+ + 0.076147 L-cysteine + 0.015668 dATP + 0.016373 dCTP + 0.016373 dGTP + DNA replication + 0.02504 dTDP-L-rhamnose + 0.015668 dTTP + 0.0030965 FAD + 0.0030965 Fe2+ + 0.0030965 Fe3+ + 0.21909 L-glutamine + 0.21909 L-glutamate + 0.50987 Glycine + 0.0030965 Reduced glutathione + 0.13541 GTP + 35.5403 H2O + 0.079264 L-histidine + 0.2418 L-isoleucine + 0.0030965 potassium + 0.02504 KDO(2)-lipid IV(A) with laurate + 0.37539 L-leucine + 0.28544 L-lysine + 0.1278 L-methionine + 0.0030965 magnesium + 0.0030965 Mn2+ + 0.0030965 Menaquinone 8 + 0.0030965 NAD+ + 0.0030965 NADP+ + 0.010648 phosphatidylethanolamine (dioctadecanoyl, n-C18:0) + 0.010648 Phosphatidylethanolamine (14-methyl-hexadecanoyl, anteiso-C17) + 0.010648 Phosphatidylethanolamine (15-methyl-hexadecanoyl, iso-C17) + 0.010648 Phosphatidylglycerol (dioctadecanoyl, n-C18:0) + 0.010648 Phosphatidylglycerol (14-methyl-hexadecanoyl, anteiso-C17) + 0.010648 Phosphatidylglycerol (15-methyl-hexadecanoyl, iso-C17) + 0.15452 L-phenylalanine + 0.0030965 Protoheme + 0.18435 L-proline + Protein biosynthesis + 0.0030965 Putrescine + 0.0030965 Pyridoxal 5-phosphate + 0.0030965 Ubiquinone-8 + 0.0030965 Riboflavin + RNA transcription + 0.17946 L-serine + 0.0030965 Siroheme + 0.0030965 sulfate + 0.0030965 Spermidine + 0.0030965 5,6,7,8-Tetrahydrofolate + 0.0030965 Thiamine diphosphate + 0.21107 L-threonine + 0.047202 L-tryptophan + 0.12068 L-tyrosine + 0.025011 Undecaprenyl diphosphate + 0.090832 UTP + 0.35223 L-valine + 0.0030965 Zinc → 0.025011 Peptidoglycan polymer (n-1 subunits) + 40 ADP + 0.0030965 apoprotein + Produced biomass + 0.0030965 Cobinamide + 0.0030965 5,6-Dimethylbenzimidazole + 40 H+ + 39.9969 phosphate + 0.4846 Diphosphate  (cytosol)

12. flavin reductase (NAD), EC 1.5.1.36, 1.5.1.41
   H+ + NADH + Riboflavin → NAD+ + Reduced riboflavin  (cytosol)
   Genes: A1UQ_RS17315

13. frdo, EC 1.18.1.2
   Reduced ferredoxin + NADP+ → Oxidized ferredoxin + H+ + NADPH  (cytosol)
   Genes: WP_000796332.1 or A1UQ_RS00410 or WP_001287026.1

14. hydrogen:ferredoxin oxidoreductase, EC 1.12.7.2
   Reduced ferredoxin → Oxidized ferredoxin + Hydrogen  (cytosol)

15. hydrogenase (ubiquinone-8: 2 protons), periplasmatic
   Hydrogen [cytosol] + 2 H+ [cytosol] + Ubiquinone-8 [cytosol] → 2 H+ [periplasm] + Ubiquinol-8 [cytosol]

16. Hydrogenase (menaquinone8: 2 protons), periplasmatic
   Hydrogen [cytosol] + 2 H+ [cytosol] + Menaquinone 8 [cytosol] → 2 H+ [periplasm] + Menaquinol 8 [cytosol]

17. Cytochrome oxidase, proton pump (Menaquinol), periplasmatic
   4 H+ [cytosol] + Menaquinol 8 [cytosol] + 0.5 O2 [cytosol] → H2O [cytosol] + 4 H+ [periplasm] + Menaquinone 8 [cytosol]

18. NADH dehydrogenase (menaquinone-8 & 0 protons), EC 1.6.5.3
   H+ + Menaquinone 8 + NADH → Menaquinol 8 + NAD+  (cytosol)
   Genes: A1UQ_RS14370 or WP_001295439.1

19. cytochrome oxidase bd (menaquinol-8: 2 protons), periplasmatic
   2 H+ [cytosol] + Menaquinol 8 [cytosol] + 0.5 O2 [cytosol] → H2O [cytosol] + 2 H+ [periplasm] + Menaquinone 8 [cytosol]

20. Dimethyl sulfoxide reductase (Menaquinol 8), EC 1.8.5.3
   Dimethyl sulfoxide + Menaquinol 8 → Dimethyl sulfide + H2O + Menaquinone 8  (cytosol)
   Genes: A1UQ_RS15410 and A1UQ_RS15400 and A1UQ_RS15405

21. Dimethyl sulfoxide reductase (Menaquinol), periplasmatic
   Dimethyl sulfoxide [periplasm] + Menaquinol 8 [cytosol] → Dimethyl sulfide [periplasm] + H2O [periplasm] + Menaquinone 8 [cytosol]

22. Ammonia-forming cytochrome c nitrite reductase, periplasmic (Menaquinol), periplasmatic
   2 H+ [periplasm] + 3 Menaquinol 8 [cytosol] + Nitrite [periplasm] → 2 H2O [periplasm] + 3 Menaquinone 8 [cytosol] + Ammonium [periplasm]

23. Nitrate reductase (Menaquinol-8), periplasmatic
   2 H+ [cytosol] + Menaquinol 8 [cytosol] + Nitrate [cytosol] → H2O [cytosol] + 2 H+ [periplasm] + Menaquinone 8 [cytosol] + Nitrite [cytosol]

24. Cytochrome c nitrite reductase, EC 1.7.2.2
   6 Ferricytochrome c + 2 H2O + Ammonium ⇌ 6 Ferrocytochrome C + 8 H+ + Nitrite  (cytosol)
   Genes: A1UQ_RS21575

25. Respiratory nitrate reductase, periplasmic (Menaquinol), periplasmatic
   Menaquinol 8 [cytosol] + Nitrate [periplasm] → H2O [periplasm] + Menaquinone 8 [cytosol] + Nitrite [periplasm]

26. Ammonia-forming cytochrome c nitrite reductase, periplasmic (Ubiquinol), periplasmatic
   2 H+ [periplasm] + Nitrite [periplasm] + 3 Ubiquinol-8 [cytosol] → 2 H2O [periplasm] + Ammonium [periplasm] + 3 Ubiquinone-8 [cytosol]

27. Trimethylamine N-oxide reductase (menaquinol 8), EC 1.6.6.9
   H+ + Menaquinol 8 + Trimethylamine N-oxide → H2O + Menaquinone 8 + trimethylamine  (cytosol)
   Genes: A1UQ_RS15410 and A1UQ_RS15405 and A1UQ_RS15400

28. Trimethylamine N-oxide reductase menaquinol 8 (extracellular) irreversible, periplasmatic
   H+ [periplasm] + Menaquinol 8 [cytosol] + Trimethylamine N-oxide [periplasm] → H2O [periplasm] + Menaquinone 8 [cytosol] + trimethylamine [periplasm]

29. Trimethylamine N-oxide reductase demethylmenaquinol 8 (extracellular), periplasmatic
   2-Demethylmenaquinol 8 [cytosol] + H+ [periplasm] + Trimethylamine N-oxide [periplasm] ⇌ 2-Demethylmenaquinone 8 [cytosol] + H2O [periplasm] + trimethylamine [periplasm]

30. Hydrogenase (Demethylmenaquinone-8: 2 protons), EC 1.12.99.6
   2-Demethylmenaquinone 8 + Hydrogen → 2-Demethylmenaquinol 8  (cytosol)
   Genes: (A1UQ_RS15015 or A1UQ_RS04875) and (A1UQ_RS04860 or A1UQ_RS15020)

31. Dimethyl sulfoxide reductase (Demethylmenaquinol 8), EC 1.8.5.3
   2-Demethylmenaquinol 8 + Dimethyl sulfoxide → 2-Demethylmenaquinone 8 + Dimethyl sulfide + H2O  (cytosol)
   Genes: A1UQ_RS15405 and A1UQ_RS15400 and A1UQ_RS15410

32. NADH dehydrogenase (demethylmenaquinone-8 & 0 protons), EC 1.6.5.3
   2-Demethylmenaquinone 8 + H+ + NADH → 2-Demethylmenaquinol 8 + NAD+  (cytosol)
   Genes: WP_001295439.1 or A1UQ_RS14370

33. Dimethyl sulfoxide reductase (2-demethylmenaquinone), periplasmatic
   2-Demethylmenaquinol 8 [cytosol] + Dimethyl sulfoxide [periplasm] → 2-Demethylmenaquinone 8 [cytosol] + Dimethyl sulfide [periplasm] + H2O [periplasm]

34. Trimethylamine N-oxide reductase (demethylmenaquinol 8), EC 1.6.6.9
   2-Demethylmenaquinol 8 + H+ + Trimethylamine N-oxide → 2-Demethylmenaquinone 8 + H2O + trimethylamine  (cytosol)
   Genes: A1UQ_RS15405 and A1UQ_RS15400 and A1UQ_RS15410

35. NADH dehydrogenase (ubiquinone-8 ), EC 1.6.5.3
   H+ + NADH + Ubiquinone-8 → NAD+ + Ubiquinol-8  (cytosol)
   Genes: A1UQ_RS14370 or WP_001295439.1

36. NADH dehydrogenase (ubiquinone-8 & 3.5 protons), periplasmatic
   4.5 H+ [cytosol] + NADH [cytosol] + Ubiquinone-8 [cytosol] → 3.5 H+ [periplasm] + NAD+ [cytosol] + Ubiquinol-8 [cytosol]

37. Nitrate reductase (Ubiquinol-8), periplasmatic
   2 H+ [cytosol] + Nitrate [cytosol] + Ubiquinol-8 [cytosol] → H2O [cytosol] + 2 H+ [periplasm] + Nitrite [cytosol] + Ubiquinone-8 [cytosol]

38. Respiratory nitrate reductase, periplasmic (Ubiquinol), periplasmatic
   Nitrate [periplasm] + Ubiquinol-8 [cytosol] → H2O [periplasm] + Nitrite [periplasm] + Ubiquinone-8 [cytosol]